Phosphatidylcholine Biosynthesis PC(18:3(6Z,9Z,12Z)/24:0) (SMP0014503, PW015374)

Organism: Homo sapiens
Category: Metabolite Pathway / Metabolic

Summary:
Phosphatidylcholines (PC) are a class of phospholipids that incorporate a phosphocholine headgroup into a diacylglycerol backbone. They are the most abundant phospholipid in eukaryotic cell membranes and has both structural and signalling roles. In eukaryotes, there exist two phosphatidylcholine biosynthesis pathways: the Kennedy pathway and the methylation pathway. The Kennedy pathway begins with the direct phosphorylation of free choline into phosphocholine followed by conversion into CDP-choline and subsequently phosphatidylcholine. It is the major synthesis route in animals. The methylation pathway involves the 3 successive methylations of phosphatidylethanolamine to form phosphatidylcholine. The first reaction of the Kennedy pathway involves the cytosol-localized enzyme choline/ethanolamine kinase catalyzing the conversion of choline into phosphocholine. Second, choline-phosphate cytidylyltransferase, localized to the endoplasmic reticulum membrane, catalyzes the conversion of phosphocholine to CDP-choline. Last, choline/ethanolaminephosphotransferase catalyzes phosphatidylcholine biosynthesis from CDP-choline. It requires either magnesium or manganese ions as cofactors. A parallel Kennedy pathway forms phosphatidylethanolamine from ethanolamine - the only difference being a different enzyme, ethanolamine-phosphate cytidylyltransferase, catalyzing the second step. Phosphatidylethanolamine is also synthesized from phosphatidylserine in the mitochondrial membrane by phosphatidylserine decarboxylase. Phosphatidylethanolamine funnels into the methylation pathway in which phosphatidylethanolamine N-methyltransferase (PEMT) then catalyzes three sequential N-methylation steps to convert phosphatidylethanolamine to phosphatidylcholine. PEMT uses S-adenosyl-L-methionine as a methyl donor.

Proteins:
Phosphatidylethanolamine N-methyltransferase (PEMT, Q9UBM1); Phosphatidylserine decarboxylase proenzyme (PISD, Q9UG56); Ethanolamine-phosphate cytidylyltransferase (PCYT2, Q99447); Choline/ethanolaminephosphotransferase 1 (CEPT1, Q9Y6K0); Choline kinase alpha (CHKA, P35790); Choline-phosphate cytidylyltransferase A (PCYT1A, P49585)

Metabolites:
Adenosine diphosphate; Adenosine triphosphate; CDP-Choline; CDP-Ethanolamine; Carbon dioxide; Choline; Cytidine monophosphate; Cytidine triphosphate; DG(18:3(6Z,9Z,12Z)/24:0/0:0); Ethanolamine; Hydrogen Ion; O-Phosphoethanolamine; PC(18:3(6Z,9Z,12Z)/24:0); PE(18:3(6Z,9Z,12Z)/24:0); PE-NMe(18:3(6Z,9Z,12Z)/24:0); PE-NMe2(18:3(6Z,9Z,12Z)/24:0); PS(18:3(6Z,9Z,12Z)/24:0); Phosphorylcholine; Pyrophosphate; S-Adenosylhomocysteine; S-Adenosylmethionine

Reactions:
1. PS(18:3(6Z,9Z,12Z)/24:0) => Carbon dioxide + PE(18:3(6Z,9Z,12Z)/24:0); catalysed by Phosphatidylserine decarboxylase proenzyme (PISD)
2. S-Adenosylmethionine + PE(18:3(6Z,9Z,12Z)/24:0) => S-Adenosylhomocysteine + PE-NMe(18:3(6Z,9Z,12Z)/24:0); catalysed by Phosphatidylethanolamine N-methyltransferase (PEMT)
3. PE-NMe(18:3(6Z,9Z,12Z)/24:0) + S-Adenosylmethionine => S-Adenosylhomocysteine + PE-NMe2(18:3(6Z,9Z,12Z)/24:0); catalysed by Phosphatidylethanolamine N-methyltransferase (PEMT); EC 2.1.1.71
4. PE-NMe2(18:3(6Z,9Z,12Z)/24:0) + S-Adenosylmethionine => S-Adenosylhomocysteine + PC(18:3(6Z,9Z,12Z)/24:0); catalysed by Phosphatidylethanolamine N-methyltransferase (PEMT); EC 2.1.1.71
5. Ethanolamine + Adenosine triphosphate => Adenosine diphosphate + Hydrogen Ion + O-Phosphoethanolamine; catalysed by Choline kinase alpha (CHKA); EC 2.7.1.82
6. Cytidine triphosphate + O-Phosphoethanolamine => CDP-Ethanolamine + Pyrophosphate; catalysed by Ethanolamine-phosphate cytidylyltransferase (PCYT2); EC 2.7.7.14
7. CDP-Ethanolamine + DG(18:3(6Z,9Z,12Z)/24:0/0:0) => Cytidine monophosphate + PE(18:3(6Z,9Z,12Z)/24:0); catalysed by Choline/ethanolaminephosphotransferase 1 (CEPT1)
8. Choline + Adenosine triphosphate => Adenosine diphosphate + Phosphorylcholine; catalysed by Choline kinase alpha (CHKA)
9. Cytidine triphosphate + Phosphorylcholine => CDP-Choline + Pyrophosphate; catalysed by Choline-phosphate cytidylyltransferase A (PCYT1A); EC 2.7.7.15
10. CDP-Choline + DG(18:3(6Z,9Z,12Z)/24:0/0:0) => Cytidine monophosphate + Hydrogen Ion + PC(18:3(6Z,9Z,12Z)/24:0); catalysed by Choline/ethanolaminephosphotransferase 1 (CEPT1)

References:
PMID 19915674, PMID 22791820, PMID 10893425, PMID 24387990, PMID 24387991, PMID 7918629, PMID 9083101, PMID 14702039